Reactions with no subsystem in an organism or community that the file does not name
Subsystem of bin62.mdl (vicru93/Community-scale-metabolic-modelling-in-AD), a genome-scale metabolic model of an organism or community that the file does not name. It holds 61 reactions and 200 genes.

reaction | equation | compartment | EC | gene rule | PMID
isohexadecanoyl-phosphatidate cytidylyltransferase | CTP + 1,2-diisohexadecanoyl-sn-glycerol 3-phosphate => PPi + H+ + CDP-1,2-diisohexadecanoylglycerol | cytosol | 2.7.7.41 | bin62.fa_assembly.RAST.CDS.714_mRNA and bin62.fa_assembly.RAST.CDS.714 | -
isohexadecanoyl-CDPdiacylglycerol:sn-glycerol-3-phosphate 3-phosphatidyltransferase | Glycerol-3-phosphate + CDP-1,2-diisohexadecanoylglycerol <=> CMP + Diisohexadecanoylphosphatidylglycerophosphate | cytosol | 2.7.8.5 | bin62.fa_assembly.RAST.CDS.749_mRNA and bin62.fa_assembly.RAST.CDS.626_mRNA and bin62.fa_assembly.RAST.CDS.749 and bin62.fa_assembly.RAST.CDS.626 | -
Gly-Phe aminopeptidase | H2O + Gly-Phe <=> Glycine + L-Phenylalanine | cytosol | 3.4.11.2 | bin62.fa_assembly.RAST.CDS.484 and bin62.fa_assembly.RAST.CDS.484_mRNA | -
aminopeptidase | H2O + L-alanylglycine <=> Glycine + L-Alanine | cytosol | 3.4.13.18 | bin62.fa_assembly.RAST.CDS.484 and bin62.fa_assembly.RAST.CDS.484_mRNA | -
Gly-Try aminopeptidase | H2O + Gly-Tyr <=> Glycine + L-Tyrosine | cytosol | 3.4.11.2 | bin62.fa_assembly.RAST.CDS.484 and bin62.fa_assembly.RAST.CDS.484_mRNA | -
aminopeptidase | H2O + Gly-Gln <=> Glycine + L-Glutamine | cytosol | 3.4.13.18 | bin62.fa_assembly.RAST.CDS.484 and bin62.fa_assembly.RAST.CDS.484_mRNA | -
Gly-Cys aminopeptidase | H2O + Gly-Cys <=> Glycine + L-Cysteine | cytosol | 3.4.11.2 | bin62.fa_assembly.RAST.CDS.484 and bin62.fa_assembly.RAST.CDS.484_mRNA | -
Protein synthesis (B. subtilis) | 0.388589 L-Glutamate + 27.685 H2O + 35.595 ATP + 0.904338 Glycine + 0.759012 L-Alanine + 0.506271 L-Lysine + 0.356206 L-Aspartate + 0.437557 L-Arginine + 0.388589 L-Glutamine + 0.318295 L-Serine + 0.226677 L-Methionine + 0.0837204 L-Tryptophan + 0.274066 L-Phenylalanine + 0.21404 L-Tyrosine + 0.135058 L-Cysteine + 0.665814 L-Leucine + 0.140587 L-Histidine + 0.326983 L-Proline + 0.356206 L-Asparagine + 0.624744 L-Valine + 0.374372 L-Threonine + 0.428869 L-Isoleucine => Protein + 35.595 ADP + 35.595 Phosphate + 35.595 H+ | cytosol | - | bin62.fa_assembly.RAST.CDS.528 and bin62.fa_assembly.RAST.CDS.240 and bin62.fa_assembly.RAST.CDS.223_mRNA and bin62.fa_assembly.RAST.CDS.222 and bin62.fa_assembly.RAST.CDS.169 and bin62.fa_assembly.RAST.CDS.528_mRNA and bin62.fa_assembly.RAST.CDS.474 and bin62.fa_assembly.RAST.CDS.471 and bin62.fa_assembly.RAST.CDS.443 and bin62.fa_assembly.RAST.CDS.615_mRNA and bin62.fa_assembly.RAST.CDS.950 and bin62.fa_assembly.RAST.CDS.169_mRNA and bin62.fa_assembly.RAST.CDS.30 and bin62.fa_assembly.RAST.CDS.465_mRNA and bin62.fa_assembly.RAST.CDS.779 and bin62.fa_assembly.RAST.CDS.968_mRNA and bin62.fa_assembly.RAST.CDS.184 and bin62.fa_assembly.RAST.CDS.702 and bin62.fa_assembly.RAST.CDS.19_mRNA and bin62.fa_assembly.RAST.CDS.985_mRNA and bin62.fa_assembly.RAST.CDS.225_mRNA and bin62.fa_assembly.RAST.CDS.478_mRNA and bin62.fa_assembly.RAST.CDS.739_mRNA and bin62.fa_assembly.RAST.CDS.474_mRNA and bin62.fa_assembly.RAST.CDS.491 and bin62.fa_assembly.RAST.CDS.472_mRNA and bin62.fa_assembly.RAST.CDS.53 and bin62.fa_assembly.RAST.CDS.473 and bin62.fa_assembly.RAST.CDS.606 and bin62.fa_assembly.RAST.CDS.30_mRNA and bin62.fa_assembly.RAST.CDS.31 and bin62.fa_assembly.RAST.CDS.184_mRNA and bin62.fa_assembly.RAST.CDS.487 and bin62.fa_assembly.RAST.CDS.802 and bin62.fa_assembly.RAST.CDS.489_mRNA and bin62.fa_assembly.RAST.CDS.470_mRNA and bin62.fa_assembly.RAST.CDS.951_mRNA and bin62.fa_assembly.RAST.CDS.646 and bin62.fa_assembly.RAST.CDS.648_mRNA and bin62.fa_assembly.RAST.CDS.646_mRNA and bin62.fa_assembly.RAST.CDS.19 and bin62.fa_assembly.RAST.CDS.17 and bin62.fa_assembly.RAST.CDS.466 and bin62.fa_assembly.RAST.CDS.968 and bin62.fa_assembly.RAST.CDS.468_mRNA and bin62.fa_assembly.RAST.CDS.781 and bin62.fa_assembly.RAST.CDS.478 and bin62.fa_assembly.RAST.CDS.615 and bin62.fa_assembly.RAST.CDS.23 and bin62.fa_assembly.RAST.CDS.702_mRNA and bin62.fa_assembly.RAST.CDS.470 and bin62.fa_assembly.RAST.CDS.739 and bin62.fa_assembly.RAST.CDS.16_mRNA and bin62.fa_assembly.RAST.CDS.60_mRNA and bin62.fa_assembly.RAST.CDS.480 and bin62.fa_assembly.RAST.CDS.475 and bin62.fa_assembly.RAST.CDS.118 and bin62.fa_assembly.RAST.CDS.476_mRNA and bin62.fa_assembly.RAST.CDS.462_mRNA and bin62.fa_assembly.RAST.CDS.472 and bin62.fa_assembly.RAST.CDS.889 and bin62.fa_assembly.RAST.CDS.718_mRNA and bin62.fa_assembly.RAST.CDS.225 and bin62.fa_assembly.RAST.CDS.606_mRNA and bin62.fa_assembly.RAST.CDS.465 and bin62.fa_assembly.RAST.CDS.477 and bin62.fa_assembly.RAST.CDS.467_mRNA and bin62.fa_assembly.RAST.CDS.20_mRNA and bin62.fa_assembly.RAST.CDS.12 and bin62.fa_assembly.RAST.CDS.473_mRNA and bin62.fa_assembly.RAST.CDS.491_mRNA and bin62.fa_assembly.RAST.CDS.118_mRNA and bin62.fa_assembly.RAST.CDS.535 and bin62.fa_assembly.RAST.CDS.464_mRNA and bin62.fa_assembly.RAST.CDS.31_mRNA and bin62.fa_assembly.RAST.CDS.488 and bin62.fa_assembly.RAST.CDS.718 and bin62.fa_assembly.RAST.CDS.772_mRNA and bin62.fa_assembly.RAST.CDS.223 and bin62.fa_assembly.RAST.CDS.469 and bin62.fa_assembly.RAST.CDS.648 and bin62.fa_assembly.RAST.CDS.443_mRNA and bin62.fa_assembly.RAST.CDS.488_mRNA and bin62.fa_assembly.RAST.CDS.985 and bin62.fa_assembly.RAST.CDS.479_mRNA and bin62.fa_assembly.RAST.CDS.20 and bin62.fa_assembly.RAST.CDS.467 and bin62.fa_assembly.RAST.CDS.726_mRNA and bin62.fa_assembly.RAST.CDS.489 and bin62.fa_assembly.RAST.CDS.899 and bin62.fa_assembly.RAST.CDS.54 and bin62.fa_assembly.RAST.CDS.236_mRNA and bin62.fa_assembly.RAST.CDS.12_mRNA and bin62.fa_assembly.RAST.CDS.236 and bin62.fa_assembly.RAST.CDS.464 and bin62.fa_assembly.RAST.CDS.232 and bin62.fa_assembly.RAST.CDS.726 and bin62.fa_assembly.RAST.CDS.499_mRNA and bin62.fa_assembly.RAST.CDS.781_mRNA and bin62.fa_assembly.RAST.CDS.476 and bin62.fa_assembly.RAST.CDS.499 and bin62.fa_assembly.RAST.CDS.462 and bin62.fa_assembly.RAST.CDS.469_mRNA and bin62.fa_assembly.RAST.CDS.54_mRNA and bin62.fa_assembly.RAST.CDS.241 and bin62.fa_assembly.RAST.CDS.839 and bin62.fa_assembly.RAST.CDS.480_mRNA and bin62.fa_assembly.RAST.CDS.802_mRNA and bin62.fa_assembly.RAST.CDS.479 and bin62.fa_assembly.RAST.CDS.222_mRNA and bin62.fa_assembly.RAST.CDS.463 and bin62.fa_assembly.RAST.CDS.461_mRNA and bin62.fa_assembly.RAST.CDS.889_mRNA and bin62.fa_assembly.RAST.CDS.481 and bin62.fa_assembly.RAST.CDS.950_mRNA and bin62.fa_assembly.RAST.CDS.477_mRNA and bin62.fa_assembly.RAST.CDS.795 and bin62.fa_assembly.RAST.CDS.471_mRNA and bin62.fa_assembly.RAST.CDS.17_mRNA and bin62.fa_assembly.RAST.CDS.772 and bin62.fa_assembly.RAST.CDS.246_mRNA and bin62.fa_assembly.RAST.CDS.951 and bin62.fa_assembly.RAST.CDS.352 and bin62.fa_assembly.RAST.CDS.795_mRNA and bin62.fa_assembly.RAST.CDS.16 and bin62.fa_assembly.RAST.CDS.463_mRNA and bin62.fa_assembly.RAST.CDS.466_mRNA and bin62.fa_assembly.RAST.CDS.481_mRNA and bin62.fa_assembly.RAST.CDS.839_mRNA and bin62.fa_assembly.RAST.CDS.461 and bin62.fa_assembly.RAST.CDS.424 and bin62.fa_assembly.RAST.CDS.468 and bin62.fa_assembly.RAST.CDS.53_mRNA and bin62.fa_assembly.RAST.CDS.246 and bin62.fa_assembly.RAST.CDS.285 and bin62.fa_assembly.RAST.CDS.60 | -
GramNegativeBiomass | 0.0121667 DNA + 0.544167 Protein + 0.191167 mRNA + 0.00160004 CoA + 0.00160004 ACP + 0.00160004 NAD + 0.00160004 NADP + 0.00160004 K+ + 0.00160004 Mg + 0.00160004 fe3 + 0.00160004 Ca2+ + 0.00160004 Cl- + 0.00160004 Co2+ + 0.00160004 Cu2+ + 0.00160004 FAD + 0.00160004 Fe2+ + 0.00160004 Mn2+ + 0.00160004 Sulfate + 0.00160004 Zn2+ + 0.00160004 Pyridoxal phosphate + 0.00160004 Riboflavin + 0.00160004 S-Adenosyl-L-methionine + 0.00160004 10-Formyltetrahydrofolate + 0.00160004 Tetrahydrofolate + 0.00160004 5-Methyltetrahydrofolate + 0.00160004 GSH + 0.00160004 Heme + 0.00160004 Siroheme + 0.00160004 Spermidine + 0.00160004 Putrescine + 0.00160004 TPP + 0.00160004 Ubiquinone-8 + 0.00160004 2-Demethylmenaquinone 8 + 0.00160004 Menaquinone 8 + 0.00160004 Calomide + 0.0248035 Stearoylcardiolipin (B. subtilis) + 0.0248035 Phosphatidylglycerol dioctadecanoyl + 0.0248035 phosphatidylethanolamine dioctadecanoyl + 0.0320793 Lauroyl-KDO2-lipid IV(A) + 0.0320793 Bactoprenyl diphosphate + 0.0320793 Peptidoglycan polymer (n subunits) + 40 ATP + 40 H2O => 0.00160004 apo-ACP + 39.9984 Phosphate + 0.00160004 Dimethylbenzimidazole + 0.00160004 Cobinamide + 0.0320793 Peptidoglycan polymer (n-1 subunits) + 40 ADP + 40 H+ + Biomass | cytosol | - | - | -
Peptidoglycan subunit synthesis | Undecaprenyl-diphospho-N-acetylmuramoyl--N-acetylglucosamine-L-ala-D-glu-meso-2-6-diaminopimeloyl-D-ala-D-ala + Peptidoglycan polymer (n-1 subunits) <=> Bactoprenyl diphosphate + Peptidoglycan polymer (n subunits) | cytosol | - | bin62.fa_assembly.RAST.CDS.746 | -
Gly-Leu aminopeptidase | H2O + Gly-Leu <=> Glycine + L-Leucine | cytosol | 3.4.11.2 | bin62.fa_assembly.RAST.CDS.484 and bin62.fa_assembly.RAST.CDS.484_mRNA | -
aminopeptidase | H2O + Gly-Met <=> Glycine + L-Methionine | cytosol | 3.4.13.18 | bin62.fa_assembly.RAST.CDS.484 and bin62.fa_assembly.RAST.CDS.484_mRNA | -
methionyl aminopeptidase | H2O + gly-asn-L <=> Glycine + L-Asparagine | cytosol | - | bin62.fa_assembly.RAST.CDS.484 and bin62.fa_assembly.RAST.CDS.484_mRNA | -
methionyl aminopeptidase | H2O + H+ + met-L-ala-L <=> L-Alanine + L-Methionine | cytosol | - | bin62.fa_assembly.RAST.CDS.484 and bin62.fa_assembly.RAST.CDS.484_mRNA | -
methionyl aminopeptidase | H2O + ala-L-Thr-L <=> L-Alanine + L-Threonine | cytosol | - | bin62.fa_assembly.RAST.CDS.484 and bin62.fa_assembly.RAST.CDS.484_mRNA | -
methionyl aminopeptidase | H2O + ala-L-glu-L <=> L-Glutamate + L-Alanine | cytosol | - | bin62.fa_assembly.RAST.CDS.484 and bin62.fa_assembly.RAST.CDS.484_mRNA | -
aminopeptidase | H2O + ala-L-asp-L <=> L-Alanine + L-Aspartate | cytosol | 3.4.13.18 | bin62.fa_assembly.RAST.CDS.484 and bin62.fa_assembly.RAST.CDS.484_mRNA | -
aminopeptidase | H2O + Ala-His <=> L-Alanine + L-Histidine | cytosol | 3.4.13.18 | bin62.fa_assembly.RAST.CDS.484 and bin62.fa_assembly.RAST.CDS.484_mRNA | -
rxn00281 | Acetyl-CoA + L-Alanine => CoA + 2-Amino-4-oxopentanoate | cytosol | 2.3.1.- | - | -
L-Aspartate:ammonia ligase (ADP-forming) | ATP + NH3 + L-Aspartate => ADP + Phosphate + H+ + L-Asparagine | cytosol | 6.3.1.4 | - | -
methionyl aminopeptidase | H2O + gly-pro-L => Glycine + L-Proline | cytosol | - | bin62.fa_assembly.RAST.CDS.484 and bin62.fa_assembly.RAST.CDS.484_mRNA | -
isotetradecanoyl-phosphatidate cytidylyltransferase | CTP + 1,2-diisotetradecanoyl-sn-glycerol 3-phosphate => PPi + H+ + CDP-1,2-diisotetradecanoylglycerol | cytosol | 2.7.7.41 | bin62.fa_assembly.RAST.CDS.714_mRNA and bin62.fa_assembly.RAST.CDS.714 | -
isotetradecanoyl-CDPdiacylglycerol:sn-glycerol-3-phosphate 3-phosphatidyltransferase | Glycerol-3-phosphate + CDP-1,2-diisotetradecanoylglycerol <=> CMP + Diisotetradecanoylphosphatidylglycerophosphate | cytosol | 2.7.8.5 | bin62.fa_assembly.RAST.CDS.749_mRNA and bin62.fa_assembly.RAST.CDS.626_mRNA and bin62.fa_assembly.RAST.CDS.749 and bin62.fa_assembly.RAST.CDS.626 | -
aminopeptidase | H2O + Ala-Leu => L-Alanine + L-Leucine | cytosol | 3.4.13.18 | bin62.fa_assembly.RAST.CDS.484 and bin62.fa_assembly.RAST.CDS.484_mRNA | -
anteisopentadecanoyl-phosphatidate cytidylyltransferase | CTP + 1,2-dianteisopentadecanoyl-sn-glycerol 3-phosphate => PPi + H+ + CDP-1,2-dianteisopentadecanoylglycerol | cytosol | 2.7.7.41 | bin62.fa_assembly.RAST.CDS.714_mRNA and bin62.fa_assembly.RAST.CDS.714 | -
anteisopentadecanoyl-CDPdiacylglycerol:sn-glycerol-3-phosphate 3-phosphatidyltransferase | Glycerol-3-phosphate + CDP-1,2-dianteisopentadecanoylglycerol <=> CMP + Dianteisopentadecanoylphosphatidylglycerophosphate | cytosol | 2.7.8.5 | bin62.fa_assembly.RAST.CDS.749_mRNA and bin62.fa_assembly.RAST.CDS.626_mRNA and bin62.fa_assembly.RAST.CDS.749 and bin62.fa_assembly.RAST.CDS.626 | -
anteisoheptadecanoyl-phosphatidate cytidylyltransferase | CTP + 1,2-dianteisoheptadecanoyl-sn-glycerol 3-phosphate => PPi + H+ + CDP-1,2-dianteisoheptadecanoylglycerol | cytosol | 2.7.7.41 | bin62.fa_assembly.RAST.CDS.714_mRNA and bin62.fa_assembly.RAST.CDS.714 | -
anteisoheptadecanoyl-CDPdiacylglycerol:sn-glycerol-3-phosphate 3-phosphatidyltransferase | Glycerol-3-phosphate + CDP-1,2-dianteisoheptadecanoylglycerol <=> CMP + Dianteisoheptadecanoylphosphatidylglycerophosphate | cytosol | 2.7.8.5 | bin62.fa_assembly.RAST.CDS.749_mRNA and bin62.fa_assembly.RAST.CDS.626_mRNA and bin62.fa_assembly.RAST.CDS.749 and bin62.fa_assembly.RAST.CDS.626 | -
DNA synthesis | 0.516638 dATP + 0.516638 dGTP + 0.516638 dCTP + 0.516638 TTP => DNA + 2.06655 PPi | cytosol | - | bin62.fa_assembly.RAST.CDS.390 and bin62.fa_assembly.RAST.CDS.803 and bin62.fa_assembly.RAST.CDS.572 and bin62.fa_assembly.RAST.CDS.697_mRNA and bin62.fa_assembly.RAST.CDS.387_mRNA and bin62.fa_assembly.RAST.CDS.634_mRNA and bin62.fa_assembly.RAST.CDS.425 and bin62.fa_assembly.RAST.CDS.986_mRNA and bin62.fa_assembly.RAST.CDS.696_mRNA and bin62.fa_assembly.RAST.CDS.775_mRNA and bin62.fa_assembly.RAST.CDS.387 and bin62.fa_assembly.RAST.CDS.712_mRNA and bin62.fa_assembly.RAST.CDS.697 and bin62.fa_assembly.RAST.CDS.987 and bin62.fa_assembly.RAST.CDS.775 and bin62.fa_assembly.RAST.CDS.238 and bin62.fa_assembly.RAST.CDS.409_mRNA and bin62.fa_assembly.RAST.CDS.987_mRNA and bin62.fa_assembly.RAST.CDS.854 and bin62.fa_assembly.RAST.CDS.854_mRNA and bin62.fa_assembly.RAST.CDS.572_mRNA and bin62.fa_assembly.RAST.CDS.791_mRNA and bin62.fa_assembly.RAST.CDS.986 and bin62.fa_assembly.RAST.CDS.634 and bin62.fa_assembly.RAST.CDS.712 and bin62.fa_assembly.RAST.CDS.238_mRNA and bin62.fa_assembly.RAST.CDS.409 and bin62.fa_assembly.RAST.CDS.696 and bin62.fa_assembly.RAST.CDS.853_mRNA and bin62.fa_assembly.RAST.CDS.390_mRNA and bin62.fa_assembly.RAST.CDS.853 and bin62.fa_assembly.RAST.CDS.791 and bin62.fa_assembly.RAST.CDS.425_mRNA and bin62.fa_assembly.RAST.CDS.388_mRNA and bin62.fa_assembly.RAST.CDS.388 | -
isopentadecanoyl-phosphatidate cytidylyltransferase | CTP + 1,2-diisopentadecanoyl-sn-glycerol 3-phosphate => PPi + H+ + CDP-1,2-diisopentadecanoylglycerol | cytosol | 2.7.7.41 | bin62.fa_assembly.RAST.CDS.714_mRNA and bin62.fa_assembly.RAST.CDS.714 | -
isopentadecanoyl-CDPdiacylglycerol:sn-glycerol-3-phosphate 3-phosphatidyltransferase | Glycerol-3-phosphate + CDP-1,2-diisopentadecanoylglycerol <=> CMP + Diisopentadecanoylphosphatidylglycerophosphate | cytosol | 2.7.8.5 | bin62.fa_assembly.RAST.CDS.749_mRNA and bin62.fa_assembly.RAST.CDS.626_mRNA and bin62.fa_assembly.RAST.CDS.749 and bin62.fa_assembly.RAST.CDS.626 | -
mRNA synthesis | 0.524496 ATP + 0.644609 GTP + 0.400378 CTP + 0.432409 UTP => mRNA + 2.00189 PPi | cytosol | - | bin62.fa_assembly.RAST.CDS.901 and bin62.fa_assembly.RAST.CDS.490_mRNA and bin62.fa_assembly.RAST.CDS.984 and bin62.fa_assembly.RAST.CDS.490 and bin62.fa_assembly.RAST.CDS.984_mRNA and bin62.fa_assembly.RAST.CDS.633_mRNA and bin62.fa_assembly.RAST.CDS.710 and bin62.fa_assembly.RAST.CDS.132 and bin62.fa_assembly.RAST.CDS.132_mRNA and bin62.fa_assembly.RAST.CDS.37_mRNA and bin62.fa_assembly.RAST.CDS.710_mRNA and bin62.fa_assembly.RAST.CDS.36_mRNA and bin62.fa_assembly.RAST.CDS.36 and bin62.fa_assembly.RAST.CDS.633 and bin62.fa_assembly.RAST.CDS.37 and bin62.fa_assembly.RAST.CDS.901_mRNA | -
isoheptadecanoyl-phosphatidate cytidylyltransferase | CTP + 1,2-diisoheptadecanoyl-sn-glycerol 3-phosphate => PPi + H+ + CDP-1,2-diisoheptadecanoylglycerol | cytosol | 2.7.7.41 | bin62.fa_assembly.RAST.CDS.714_mRNA and bin62.fa_assembly.RAST.CDS.714 | -
isoheptadecanoyl-CDPdiacylglycerol:sn-glycerol-3-phosphate 3-phosphatidyltransferase | Glycerol-3-phosphate + CDP-1,2-diisoheptadecanoylglycerol <=> CMP + Diisoheptadecanoylphosphatidylglycerophosphate | cytosol | 2.7.8.5 | bin62.fa_assembly.RAST.CDS.749_mRNA and bin62.fa_assembly.RAST.CDS.626_mRNA and bin62.fa_assembly.RAST.CDS.749 and bin62.fa_assembly.RAST.CDS.626 | -
trans,trans,cis-geranylgeranyl-diphosphate:isopentenyl-diphosphategeranylgeranylcistransferase | Isopentenyldiphosphate + trans,trans,cis-Geranylgeranyl diphosphate => PPi + H+ + ditrans,dicis-Pentaprenyl diphosphate | cytosol | 2.5.1.31, 2.5.1.- | bin62.fa_assembly.RAST.CDS.715_mRNA and bin62.fa_assembly.RAST.CDS.715 | -
ditrans,dicis-pentaprenyl-diphosphate:isopentenyl-diphosphatepentaprenylcistransferase | Isopentenyldiphosphate + ditrans,dicis-Pentaprenyl diphosphate => PPi + H+ + ditrans,tricis-Hexaprenyl diphosphate | cytosol | 2.5.1.31, 2.5.1.- | bin62.fa_assembly.RAST.CDS.715_mRNA and bin62.fa_assembly.RAST.CDS.715 | -
ditrans,tricis-hexaprenyl-diphosphate:isopentenyl-diphosphatehexaprenylcistransferase | Isopentenyldiphosphate + ditrans,tricis-Hexaprenyl diphosphate => PPi + H+ + ditrans,tetracis-Heptaprenyl diphosphate | cytosol | 2.5.1.31, 2.5.1.- | bin62.fa_assembly.RAST.CDS.715_mRNA and bin62.fa_assembly.RAST.CDS.715 | -
ditrans,tetracis-heptaprenyl-diphosphate:isopentenyl-diphosphateheptaprenylcistransferase | Isopentenyldiphosphate + ditrans,tetracis-Heptaprenyl diphosphate => PPi + H+ + ditrans,pentacis-Octaprenyl diphosphate | cytosol | 2.5.1.31, 2.5.1.- | bin62.fa_assembly.RAST.CDS.715_mRNA and bin62.fa_assembly.RAST.CDS.715 | -
ditrans,pentacis-octaprenyl-diphosphate:isopentenyl-diphosphateoctaprenylcistransferase | Isopentenyldiphosphate + ditrans,pentacis-Octaprenyl diphosphate => PPi + H+ + ditrans,hexacis-Nonaprenyl diphosphate | cytosol | 2.5.1.31, 2.5.1.- | bin62.fa_assembly.RAST.CDS.715_mRNA and bin62.fa_assembly.RAST.CDS.715 | -
ditrans,hexacis-nonaprenyl-diphosphate:isopentenyl-diphosphatenonaprenylcistransferase | Isopentenyldiphosphate + ditrans,hexacis-Nonaprenyl diphosphate => PPi + H+ + all trans Decaprenyl diphosphate | cytosol | 2.5.1.31, 2.5.1.- | bin62.fa_assembly.RAST.CDS.715_mRNA and bin62.fa_assembly.RAST.CDS.715 | -
di-trans,poly-cis-decaprenyl-diphosphate:isopentenyl-diphosphate undecaprenylcistransferase | Isopentenyldiphosphate + all trans Decaprenyl diphosphate => PPi + H+ + Bactoprenyl diphosphate | cytosol | 2.5.1.31, 2.5.1.- | bin62.fa_assembly.RAST.CDS.715_mRNA and bin62.fa_assembly.RAST.CDS.715 | -
rxn04132 | H2O + 5-Hydroxyisourate => CO2 + H+ + (R)-Allantoin | cytosol | - | - | -
rxn04133 | H2O + 5-Hydroxyisourate => CO2 + H+ + Allantoin | cytosol | - | - | -
RXN-13329 | NH3 + Glyoxalate => H2O + Iminoglycine | cytosol | - | - | -
rxn12008 | all-trans-Heptaprenyl diphosphate + Isopentenyldiphosphate => Farnesylfarnesylgeraniol + PPi + H+ | cytosol | 2.5.1.- | - | -
stearoyl-cardiolipin synthase | 2 Phosphatidylglycerol dioctadecanoyl => Glycerol + Stearoylcardiolipin (B. subtilis) | cytosol | - | - | -
diphosphate:glycerol 1-phosphotransferase | PPi + Glycerol => Phosphate + H+ + Glycerol-3-phosphate | cytosol | 2.7.1.79 | - | -
anteisopentadecanoyl-glycerol-3-phosphate O-acyltransferase | Glycerol-3-phosphate + fa4coa => CoA + 1-anteisopentadecanoyl-sn-glycerol 3-phosphate | cytosol | 2.3.1.15 | bin62.fa_assembly.RAST.CDS.99 and bin62.fa_assembly.RAST.CDS.99_mRNA | -
isoheptadecanoyl-glycerol-3-phosphate O-acyltransferase | Glycerol-3-phosphate + fa11coa => CoA + 1-isoheptadecanoyl-sn-glycerol 3-phosphate | cytosol | 2.3.1.15 | bin62.fa_assembly.RAST.CDS.99 and bin62.fa_assembly.RAST.CDS.99_mRNA | -
isopentadecanoyl-glycerol-3-phosphate O-acyltransferase | Glycerol-3-phosphate + fa3coa => CoA + 1-isopentadecanoyl-sn-glycerol 3-phosphate | cytosol | 2.3.1.15 | bin62.fa_assembly.RAST.CDS.99 and bin62.fa_assembly.RAST.CDS.99_mRNA | -
isotetradecanoyl-glycerol-3-phosphate O-acyltransferase | Glycerol-3-phosphate + fa1coa => CoA + 1-isotetradecanoyl-sn-glycerol 3-phosphate | cytosol | 2.3.1.15 | bin62.fa_assembly.RAST.CDS.99 and bin62.fa_assembly.RAST.CDS.99_mRNA | -
myristoyl-glycerol-3-phosphate O-acyltransferase | Glycerol-3-phosphate + Myristoyl-CoA => CoA + 1-tetradecanoyl-sn-glycerol 3-phosphate | cytosol | 2.3.1.15 | bin62.fa_assembly.RAST.CDS.99 and bin62.fa_assembly.RAST.CDS.99_mRNA | -
isohexadecanoyl-glycerol-3-phosphate O-acyltransferase | Glycerol-3-phosphate + fa6coa => CoA + 1-isohexadecanoyl-sn-glycerol 3-phosphate | cytosol | 2.3.1.15 | bin62.fa_assembly.RAST.CDS.99 and bin62.fa_assembly.RAST.CDS.99_mRNA | -
anteisoheptadecanoyl-glycerol-3-phosphate O-acyltransferase | Glycerol-3-phosphate + fa12coa => CoA + 1-anteisoheptadecanoyl-sn-glycerol 3-phosphate | cytosol | 2.3.1.15 | bin62.fa_assembly.RAST.CDS.99 and bin62.fa_assembly.RAST.CDS.99_mRNA | -
glycerol-3-phosphate: acyl-coa acyltransferase (16:0) | H+ + Glycerol-3-phosphate + Palmitoyl-CoA => CoA + 1-hexadecanoyl-sn-glycerol 3-phosphate | cytosol | 2.3.1.15 | bin62.fa_assembly.RAST.CDS.99 and bin62.fa_assembly.RAST.CDS.99_mRNA | -
ribose-phosphate pyrophosphokinase | ribose-5-phosphate + dATP => PRPP + H+ + dAMP | cytosol | - | - | -
Acetyl-CoA:carbon-dioxide ligase (ADP-forming) | Acetyl-CoA + Carboxybiotin-carboxyl-carrier protein => Malonyl-CoA + Holo-[carboxylase] | cytosol | 6.4.1.2 | - | -
NTRARz | H2O + Nitrite + trdox => Nitrate + trdrd | cytosol | - | - | -
acetyl-phosphate ammonia:thioredoxin disulfide oxidoreductase(glycine-forming) | H2O + NH3 + Acetylphosphate + trdox => Phosphate + Glycine + H+ + trdrd | cytosol | 1.21.4.2 | - | -
menaquinone biosynthesis protein-related | Isochorismate + 2-Oxoglutarate + H+ => SHCHC + CO2 + Pyruvate | cytosol | 4.1.1.71, 2.5.1.64, 4.1.3.- | - | -
2-methyl-branched-chain-acyl-CoA:NAD+ 2-oxidoreductase | NADH + H+ + Tiglyl-CoA => NAD + 2-Methylbutyryl-CoA | cytosol | 1.3.1.52 | - | -